One subsystem of bxh1_transposed_filled_constrained (YahyaFarooqi/AntiGEM), a genome-scale metabolic model of Bacillus subtilis subsp. subtilis str. 168: 24 reactions and 24 genes.
The model file names no subsystems; reactions are grouped by the subsystem or pathway that their identifiers have in BiGG, VMH, KEGG or MetaCyc, so a group may be only a fragment of its pathway.

1. 4-amino-4-deoxychorismate synthase, EC 2.6.1.85
   Chorismate + L-Glutamine => 4-amino-4-deoxychorismate + L-Glutamate  (cytosol)
   Genes: pabB [BSU00740] and pabA [BSU00750]

2. 4-aminobenzoate synthase, EC 4.1.3.38
   4-amino-4-deoxychorismate => 4-Aminobenzoate + H+ + Pyruvate  (cytosol)
   Genes: pabC [BSU00760]

3. 1-deoxy-D-xylulose 5-phosphate synthase, EC 2.2.1.7
   Glyceraldehyde 3-phosphate + H+ + Pyruvate => CO2 + 1-deoxy-D-xylulose 5-phosphate  (cytosol)
   Genes: dxs [BSU24270]

4. 1-deoxy-D-xylulose reductoisomerase, EC 1.1.1.267
   1-deoxy-D-xylulose 5-phosphate + H+ + Nicotinamide adenine dinucleotide phosphate - reduced => 2-C-methyl-D-erythritol 4-phosphate + Nicotinamide adenine dinucleotide phosphate  (cytosol)
   Genes: dxr [BSU16550]

5. 2-C-methyl-D-erythritol 4-phosphate cytidylyltransferase, EC 2.7.7.60
   2-C-methyl-D-erythritol 4-phosphate + CTP + H+ => 4-(cytidine 5'-diphospho)-2-C-methyl-D-erythritol + Diphosphate  (cytosol)
   Genes: ispD [BSU00900]

6. 4-(cytidine 5'-diphospho)-2-C-methyl-D-erythritol kinase, EC 2.7.1.148
   4-(cytidine 5'-diphospho)-2-C-methyl-D-erythritol + ATP => 2-phospho-4-(cytidine 5'-diphospho)-2-C-methyl-D-erythritol + ADP + H+  (cytosol)
   Genes: ispE [BSU00460]

7. 2-C-methyl-D-erythritol 2,4-cyclodiphosphate synthase, EC 4.6.1.12
   2-phospho-4-(cytidine 5'-diphospho)-2-C-methyl-D-erythritol => 2-C-methyl-D-erythritol 2,4-cyclodiphosphate + CMP  (cytosol)
   Genes: ispF [BSU00910]

8. 2C-methyl-D-erythritol 2,4 cyclodiphosphate dehydratase
   2-C-methyl-D-erythritol 2,4-cyclodiphosphate + Nicotinamide adenine dinucleotide - reduced => 1-hydroxy-2-methyl-2-(E)-butenyl 4-diphosphate + H2O + Nicotinamide adenine dinucleotide  (cytosol)
   Genes: ispG [BSU25070]

9. 1-hydroxy-2-methyl-2-(E)-butenyl 4-diphosphate reductase (dmpp), EC 1.17.1.2
   1-hydroxy-2-methyl-2-(E)-butenyl 4-diphosphate + H+ + Nicotinamide adenine dinucleotide - reduced => Dimethylallyl diphosphate + H2O + Nicotinamide adenine dinucleotide  (cytosol)
   Genes: ispH [BSU25160]

10. Dimethylallyltranstransferase, EC 2.5.1.1
   Dimethylallyl diphosphate + Isopentenyl diphosphate => Geranyl diphosphate + Diphosphate  (cytosol)
   Genes: ispA [BSU24280]

11. Geranyltranstransferase, EC 2.5.1.10
   Geranyl diphosphate + Isopentenyl diphosphate => Farnesyl diphosphate + Diphosphate  (cytosol)
   Genes: ispA [BSU24280]

12. 1-hydroxy-2-methyl-2-(E)-butenyl 4-diphosphate reductase (ipdp), EC 1.17.1.2
   1-hydroxy-2-methyl-2-(E)-butenyl 4-diphosphate + H+ + Nicotinamide adenine dinucleotide - reduced => H2O + Isopentenyl diphosphate + Nicotinamide adenine dinucleotide  (cytosol)
   Genes: ispH [BSU25160]

13. Dihydrofolate synthase, EC 6.3.2.12, 6.3.2.17
   ATP + Dihydropteroate + L-Glutamate => ADP + 7,8-Dihydrofolate + H+ + Phosphate  (cytosol)
   Genes: folC [BSU28080]

14. Dihydrofolate reductase, EC 1.5.1.3
   7,8-Dihydrofolate + H+ + Nicotinamide adenine dinucleotide phosphate - reduced <=> Nicotinamide adenine dinucleotide phosphate + 5,6,7,8-Tetrahydrofolate  (cytosol)
   Genes: dfrA [BSU21810]

15. L-aspartate oxidase, EC 1.4.3.16
   L-Aspartate + O2 => Hydrogen peroxide + H+ + Iminoaspartate  (cytosol)
   Genes: nadB [BSU27870]

16. Quinolinate synthase, EC 2.5.1.72
   Dihydroxyacetone phosphate + Iminoaspartate => 2 H2O + Phosphate + Quinolinate  (cytosol)
   Genes: nadA [BSU27850]

17. Nicotinate-nucleotide diphosphorylase (carboxylating), EC 2.4.2.19
   2 H+ + 5-Phospho-alpha-D-ribose 1-diphosphate + Quinolinate => CO2 + Nicotinate D-ribonucleotide + Diphosphate  (cytosol)
   Genes: nadC [BSU27860]

18. GTP cyclohydrolase I, EC 3.5.4.16
   GTP + H2O => 2-Amino-4-hydroxy-6-(erythro-1,2,3-trihydroxypropyl)dihydropteridine triphosphate + Formate + H+  (cytosol)
   Genes: folEA [BSU22780]

19. NAD kinase, EC 2.7.1.23
   ATP + Nicotinamide adenine dinucleotide => ADP + H+ + Nicotinamide adenine dinucleotide phosphate  (cytosol)
   Genes: ppnKA [BSU11610]

20. NAD synthase (nh3), EC 6.3.5.1, 6.3.1.5
   ATP + Deamino-NAD+ + Ammonium => AMP + H+ + Nicotinamide adenine dinucleotide + Diphosphate  (cytosol)
   Genes: nadE [BSU03130]

21. O-succinylbenzoate-CoA synthase, EC 4.2.1.113
   2-Succinyl-6-hydroxy-2,4-cyclohexadiene-1-carboxylate => H2O + O-Succinylbenzoate  (cytosol)
   Genes: menC [BSU30780]

22. O-succinylbenzoate-CoA ligase, EC 6.2.1.26
   ATP + Coenzyme A + O-Succinylbenzoate => AMP + Diphosphate + O-Succinylbenzoyl-CoA  (cytosol)
   Genes: menE [BSU30790]

23. Naphthoate synthase, EC 4.1.3.36
   O-Succinylbenzoyl-CoA => Coenzyme A + 1,4-Dihydroxy-2-naphthoate  (cytosol)
   Genes: menB [BSU30800]

24. Isochorismate synthase, EC 5.4.4.2
   Chorismate <=> Isochorismate  (cytosol)
   Genes: menF [BSU30830] or dhbC [BSU31990]

Genes: pabC, pabB, pabA, nadB, ispE, dfrA, folC, ispA, ispH, folEA, dxr, dxs, ispF, ppnKA, nadE, ispG, ispD, nadC, menB, nadA, menE, menC, menF, dhbC

Subsystem: Cofactor and Prosthetic Group Biosynthesis